Cardiolipin Biosynthesis CL(i-13:0/14:0/24:0/a-25:0) (SMP0310578, PW316235)

Organism: Mus musculus
Category: Metabolite Pathway / Metabolic
Propagated by homology from PW233183

Reactions among these elements
1. Dihydroxyacetone phosphate + NADH => Glycerol 3-phosphate + NAD; catalysed by Glycerol-3-phosphate dehydrogenase [NAD(+)], cytoplasmic (Gpd1)
2. Isotridecanoyl-CoA + Glycerol 3-phosphate => Coenzyme A + LysoPA(i-13:0/0:0); catalysed by Glycerol-3-phosphate acyltransferase

Proteins
Glycerol-3-phosphate dehydrogenase [NAD(+)], cytoplasmic (Gpd1, P13707); Glycerol-3-phosphate dehydrogenase [NAD(+)], cytoplasmic (Gpd1, Q5DTS5); 1-Acyl-sn-glycerol-3-phosphate acyltransferase epsilon (Agpat5, Q9D1E8); 1-acyl-sn-glycerol-3-phosphate acyltransferase epsilon (Agpat5, Q8CGN6); Phosphatidate cytidylyltransferase 2 (Cds2, Q99L43); Phosphatidate cytidylyltransferase 2 (Cds2, Q6NSU1); CDP-diacylglycerol--glycerol-3-phosphate 3-phosphatidyltransferase, mitochondrial (Pgs1, Q8BHF7); CDP-diacylglycerol--glycerol-3-phosphate 3-phosphatidyltransferase, mitochondrial (Pgs1, Q8R4R7); Phosphatidylglycerophosphatase and protein-tyrosine phosphatase 1 (Ptpmt1, Q66GT5); Phosphatidylglycerophosphatase and protein-tyrosine phosphatase 1 (Ptpmt1, Q9D622); Glycerol-3-phosphate acyltransferase; Cardiolipin synthase

Genes in the diagram
Gpam, Crls1

Metabolites
Coenzyme A; Cytidine monophosphate; Cytidine triphosphate; Dihydroxyacetone phosphate; Glycerol 3-phosphate; Hydrogen Ion; Isotridecanoyl-CoA; LysoPA(i-13:0/0:0); NAD; NADH; PG(16:0/16:0); Phosphate; Pyrophosphate; Tetradecanoyl-CoA ; Water

Description
Cardiolipin (CL) is an important component of the inner mitochondrial membrane where it constitutes about 20% of the total lipid composition. It is essential for the optimal function of numerous enzymes that are involved in mitochondrial energy metabolism (Wikipedia). Cardiolipin biosynthesis occurs mainly in the mitochondria, but there also exists an alternative synthesis route for CDP-diacylglycerol that takes place in the endoplasmic reticulum. This second route may supplement this pathway. All membrane-localized enzymes are coloured dark green in the image. First, dihydroxyacetone phosphate (or glycerone phosphate) from glycolysis is used by the cytosolic enzyme glycerol-3-phosphate dehydrogenase [NAD(+)] to synthesize sn-glycerol 3-phosphate. Second, the mitochondrial outer membrane enzyme glycerol-3-phosphate acyltransferase esterifies an acyl-group to the sn-1 position of sn-glycerol 3-phosphate to form 1-acyl-sn-glycerol 3-phosphate (lysophosphatidic acid or LPA). Third, the enzyme 1-acyl-sn-glycerol-3-phosphate acyltransferase converts LPA into phosphatidic acid (PA or 1,2-diacyl-sn-glycerol 3-phosphate) by esterifying an acyl-group to the sn-2 position of the glycerol backbone. PA is then transferred to the inner mitochondrial membrane to continue cardiolipin synthesis. Fourth, magnesium-dependent phosphatidate cytidylyltransferase catalyzes the conversion of PA into CDP-diacylglycerol. Fifth, CDP-diacylglycerol--glycerol-3-phosphate 3-phosphatidyltransferase synthesizes phosphatidylglycerophosphate (PGP). Sixth, phosphatidylglycerophosphatase and protein-tyrosine phosphatase dephosphorylates PGP to form phosphatidylglycerol (PG). Last, cardiolipin synthase catalyzes the synthesis of cardiolipin by transferring a phosphatidyl group from a second CDP-diacylglycerol to PG. It requires a divalent metal cation cofactor.

References
PMID 3027100, PMID 3755721, PMID 3015943, PMID 1721057, PMID 16682971, PMID 16141072